Lipopolysaccharide biosynthesis in Bacteroides intestinalis
Subsystem of 329854.0 (lanl/friendlyNets), a genome-scale metabolic model of Bacteroides intestinalis. It holds 19 reactions and 18 genes.
The model file names no subsystems; reactions are grouped by the subsystem or pathway that their identifiers have in BiGG, VMH, KEGG or MetaCyc, so a group may be only a fragment of its pathway.

1. phosphoenolpyruvate:D-arabinose-5-phosphate C-(1-carboxyvinyl)transferase (phosphate-hydrolysing, 2-carboxy-2-oxoethyl-forming), EC 2.5.1.55, 4.1.2.16
   H2O + Phosphoenolpyruvate + D-Arabinose5-phosphate -> 3-Deoxy-D-manno-octulosonate8-phosphate + Phosphate  (cytosol)
   Genes: UCB37821.1

2. 3-Deoxy-D-manno-octulosonate-8-phosphate 8-phosphohydrolase, EC 3.1.3.45
   H2O + 3-Deoxy-D-manno-octulosonate8-phosphate -> KDO + Phosphate  (cytosol)
   Genes: UCB41018.1 or UCB39638.1

3. CTP:3-deoxy-D-manno-octulosonate cytidylyltransferase, EC 2.7.7.38
   CTP + KDO -> CMP-KDO + PPi + H+  (cytosol)
   Genes: UCB41936.1

4. CMP-3-deoxy-D-manno-oct-2-ulosonate:(KDO)-lipid IVA 3-deoxy-D-manno-oct-2-ulosonate transferase, EC 2.4.99.13
   KDO-lipid IV(A) + CMP-KDO <-> CMP + H+ + kdo2-lipid iva  (cytosol)
   Genes: UCB41286.1

5. Endotoxin Synthesis (lauroyl transferase), EC 2.3.1.-, 2.3.1.241
   kdo2-lipid iva + Dodecanoyl-ACP -> Lauroyl-KDO2-lipid IV(A) + ACP  (cytosol)
   Genes: UCB39921.1

6. Endotoxin Synthesis (myristoyl transferase), EC 2.3.1.-
   Lauroyl-KDO2-lipid IV(A) + Myristoyl-ACP -> kdo2-lipid a + ACP  (cytosol)

7. CMP-3-deoxy-D-manno-oct-2-ulosonate:lipid IVA 3-deoxy-D-manno-oct-2-ulosonate transferase, EC 2.4.99.12
   CMP-KDO + Lipid IV(A) <-> CMP + H+ + KDO-lipid IV(A)  (cytosol)
   Genes: UCB41286.1

8. (R)-3-Hydroxytetradecanoly-[acyl-carrier-protein]:UDP-N-acetyl-glucosamine 3-O-(3-hydroxytetradecanoyl)transferase, EC 2.3.1.129
   UDP-N-acetylglucosamine + H+ + HMA -> UDP-3-O-(beta-hydroxymyristoyl)-N-acetylglucosamine + ACP  (cytosol)
   Genes: UCB41717.1 or UCB40554.1 or UCB39603.1 or UCB40539.1 or UCB37796.1

9. UDP-3-O-[(3R)-3-hydroxymyristoyl]-N-acetylglucosamine amidohydrolase, EC 3.5.1.108
   UDP-3-O-(beta-hydroxymyristoyl)-N-acetylglucosamine + H2O <-> Acetate + UDP-3-O-(beta-hydroxymyristoyl)-D-glucosamine  (cytosol)
   Genes: UCB41718.1

10. (3R)-3-hydroxymyristoyl-[acyl-carrier protein]:UDP-3-O-[(3R)-3-hydroxymyristoyl]-alpha-D-glucosamine N-acetyltransferase, EC 2.3.1.191
   UDP-3-O-(beta-hydroxymyristoyl)-D-glucosamine + HMA -> UDP-2,3-bis(3-hydroxytetradecanoyl)glucosamine + ACP  (cytosol)
   Genes: UCB41894.1 or UCB37799.1

11. UDP-2,3-bis(3-hydroxytetradecanoyl)glucosamine:2,3-bis-(3-hydroxytetradecanoyl)-alpha-D-glucosaminyl-1-phosphate 2,3-bis(3-hydroxytetradecanoyl)-glucosaminyltransferase, EC 2.4.1.182
   UDP-2,3-bis(3-hydroxytetradecanoyl)glucosamine + Lipid X <-> UDP + Lipid A disaccharide  (cytosol)
   Genes: UCB41595.1

12. ATP:2,3,2',3'-tetrakis(3-hydroxytetradecanoyl)-D-glucosaminyl-beta-D-1,6-glucosaminyl-alpha-phosphate 4-O'-phosphotransferase, EC 2.7.1.130
   Lipid A disaccharide + ATP -> Lipid IV(A) + ADP + H+  (cytosol)
   Genes: UCB38551.1

13. UDP-2,3-bis[(3R)-3-hydroxymyristoyl]-alpha-D-glucosamine 2,3-bis[(3R)-3-hydroxymyristoyl]-beta-D-glucosaminyl 1-phosphate phosphohydrolase, EC 3.6.1.54
   H2O + UDP-2,3-bis(3-hydroxytetradecanoyl)glucosamine -> 2 H+ + UMP + Lipid X  (cytosol)
   Genes: UCB40358.1

14. GTP:D-glycero-alpha-D-manno-heptose 1-phosphate guanylyltransferase, EC 2.7.7.71
   1-O-phosphonato-D-glycero-alpha-D-manno-heptopyranose + GTP <-> GDP-D-alpha-D-heptose + PPi  (cytosol)
   Genes: UCB37803.1

15. D-glycero-beta-D-manno-heptose-7-phosphate aldose-ketose-isomerase, EC 5.3.1.28
   Sedoheptulose7-phosphate -> D-Glycero-D-manno-heptose7-phosphate  (cytosol)

16. ATP:D-glycero-beta-D-manno-heptose 7-phosphate 1-phosphotransferase, EC 2.7.1.167
   D-Glycero-D-manno-heptose7-phosphate + ATP -> D-Glycero-D-manno-heptose1-7-bisphosphate + ADP + H+  (cytosol)

17. D-glycero-beta-D-manno-heptose 1,7-bisphosphate 7-phosphohydrolase, EC 3.1.3.82
   H2O + D-Glycero-D-manno-heptose1-7-bisphosphate -> D-Glycero-D-manno-heptose1-phosphate + Phosphate  (cytosol)

18. ATP:D-glycero-beta-D-manno-heptose 1-phosphate adenylyltransferase, EC 2.7.7.70
   ATP + D-Glycero-D-manno-heptose1-phosphate -> ADP-D-glycero-D-manno-heptose + PPi  (cytosol)

19. ADP-D-glycero-D-manno-heptose 6-epimerase, EC 5.1.3.20
   ADP-D-glycero-D-manno-heptose -> ADP-L-glycero-D-manno-heptose  (cytosol)

Genes: UCB38551.1, UCB37821.1, UCB41018.1, UCB39638.1, UCB41595.1, UCB41894.1, UCB37799.1, UCB41718.1, UCB41936.1, UCB39921.1, UCB41286.1, UCB41717.1, UCB40554.1, UCB39603.1, UCB40539.1, UCB37796.1, UCB40358.1, UCB37803.1